One subsystem of JX_bin_6_pep (JianfengLiu1/Biohydrogen_GEMs_iMeta), a genome-scale metabolic model of an organism or community that the file does not name: 7 reactions and 7 genes.
The model file names no subsystems; reactions are grouped by the subsystem or pathway that their identifiers have in BiGG, VMH, KEGG or MetaCyc, so a group may be only a fragment of its pathway.

- Cellobiose 6 phosphate C12H21O14P + H2O -> D-Glucose 6-phosphate + D-Glucose + 2 H+ in the cytosol. 6PHBG_2, encoded by JX_bin_6_GM000892 or JX_bin_6_GM001191.
- H2O + Maltose 6'-phosphate <-> D-Glucose 6-phosphate + D-Glucose in the cytosol. Maltose 6  phosphate glucosidase (EC 3.2.1.122), no gene assigned.
- Cellobiose + H2O <-> 2 D-Glucose in the cytosol. Beta-glucosidase (EC 3.2.1.21, 3.2.1.74), encoded by JX_bin_6_GM000622 or JX_bin_6_GM001470.
- H2O + Maltose -> 2 D-Glucose in the cytosol. Alpha glucosidase (EC 3.2.1.20), encoded by JX_bin_6_GM000386.
- Maltose + Phosphate -> Beta D Glucose 1 phosphate + D-Glucose in the cytosol. Maltose phosphorylase (EC 2.4.1.8), no gene assigned.
- Beta D Glucose 1 phosphate -> D-Glucose 6-phosphate in the cytosol. PGMT_2, encoded by JX_bin_6_GM000327.
- Maltose + Phosphate -> H2O + Maltose 6'-phosphate in the cytosol. MNXR86162, encoded by JX_bin_6_GM001411.

Subsystem: Starch and sucrose metabolism